Murein Recycling in an organism or community that the file does not name
Subsystem of iRHx_blood_KO_ppc.smbl (St659/SodalisFBAEvolution), a genome-scale metabolic model of an organism or community that the file does not name. It holds 8 reactions.
The model file names no subsystems; reactions are grouped by the subsystem or pathway that their identifiers have in BiGG, VMH, KEGG or MetaCyc, so a group may be only a fragment of its pathway.

reaction | equation | compartment | EC | gene rule | PMID
Anhydrous-N-Acetylmuramyl-tetrapeptide amidase | 1,6-anhydrous-N-Acetylmuramyl-tetrapeptide + H2O → L-alanine-D-glutamate-meso-2,6-diaminoheptanedioate-D-alanine + 1,6-anhydrous-N-Acetylmuramate | cytosol | - | - | -
UDP-N-acetylmuramate:L-alanyl-gamma-D-glutamyl-meso-diaminopimelate-D-alanine ligase | L-alanine-D-glutamate-meso-2,6-diaminoheptanedioate-D-alanine + ATP C10H12N5O13P3 + UDP-N-acetylmuramate → ADP C10H12N5O10P2 + H+ + Phosphate + UDP-N-acetylmuramoyl-L-alanyl-D-gamma-glutamyl-meso-2,6-diaminopimelate-D-alanine | cytosol | - | - | -
1,6-anhydrous-N-Acetylmuramate kinase | 1,6-anhydrous-N-Acetylmuramate + ATP C10H12N5O13P3 + H2O → N-acetylmuramate 6-phosphate + ADP C10H12N5O10P2 + H+ | cytosol | - | - | -
L-alanyl-gamma-L-glutamate peptidase | L-alanine-L-glutamate + H2O → L-Alanine + L-Glutamate | cytosol | 3.4.13.18 | - | -
Murein D,D-endopeptidase (murein4px4px4p) (periplasm) | H2O + Three disacharide linked murein units (tetrapeptide crosslinked tetrapeptide (A2pm->D-ala) & tetrapeptide corsslinked tetrapeptide (A2pm->D-ala)) (middle of chain) → Three disacharide linked murein units (tetrapeptide crosslinked tetrapeptide (A2pm->D-ala), one uncrosslinked tetrapaptide) (middle of chain) | periplasm | - | - | -
Murein lytic transglycosylase (murein4px4p4p) (periplasm) | Three disacharide linked murein units (tetrapeptide crosslinked tetrapeptide (A2pm->D-ala), one uncrosslinked tetrapaptide) (middle of chain) → N-Acetyl-D-glucosamine(anhydrous)N-Acetylmuramyl-tetrapeptide + Two disacharide linked murein units, tetrapeptide corsslinked tetrapeptide (A2pm->D-ala) (middle of chain) | periplasm | - | - | -
N-Acetyl-D-glucosamine(anhydrous)N-Acetylmuramyl-tetrapeptide amidase (periplasm) | N-Acetyl-D-glucosamine(anhydrous)N-Acetylmuramyl-tetrapeptide + H2O → L-alanine-D-glutamate-meso-2,6-diaminoheptanedioate-D-alanine + N-Acetyl-D-glucosamine(anhydrous)N-Acetylmuramic acid | periplasm | - | - | -
GlcNAc-anhMurNAc transport in via proton symport (periplasm) | N-Acetyl-D-glucosamine(anhydrous)N-Acetylmuramic acid [periplasm] + H+ [periplasm] → N-Acetyl-D-glucosamine(anhydrous)N-Acetylmuramic acid [cytosol] + H+ [cytosol] | several | - | - | -